Prevotella_sp._TF2-5_[PrespTF25_FD]-draft (thh32/MiMiC2): genome-scale metabolic model of Prevotella sp.
File Prevotella_sp._TF2-5_[PrespTF25_FD]-draft.xml in the GitHub repository thh32/MiMiC2.

The model has 787 reactions, 927 metabolites and 264 genes. Metabolites by compartment: cytosol 831, extracellular space 94, periplasm 2.

Subsystems (reactions, genes):
- Exchange and demand reactions: 95, 0
- Reactions with no subsystem: 94, 33
- palmitate biosynthesis II (type II fatty acid synthase): 63, 5
- stearate biosynthesis II (bacteria and plants): 63, 5
- sphingosine and sphingosine-1-phosphate metabolism: 57, 5
- octane oxidation: 56, 4
- fatty acid alpha-oxidation II: 56, 4
- ceramide degradation by alpha-oxidation: 56, 4
- phytol degradation: 56, 4
- ceramide and sphingolipid recycling and degradation (yeast): 56, 4
- oleate beta-oxidation: 37, 3
- mycolate biosynthesis: 34, 5
- suberin monomers biosynthesis: 33, 2
- cutin biosynthesis: 33, 2
- long-chain fatty acid activation: 33, 2
- oleate biosynthesis I (plants): 33, 2
- capsaicin biosynthesis: 33, 2
- wax esters biosynthesis II: 33, 2
- stearate biosynthesis I (animals and fungi): 33, 2
- gamma-linolenate biosynthesis II (animals): 33, 2
- linoleate biosynthesis II (animals): 33, 2
- sporopollenin precursors biosynthesis: 33, 2
- phosphatidylcholine acyl editing: 33, 2
- long chain fatty acid ester synthesis (engineered): 33, 2
- 6-gingerol analog biosynthesis (engineered): 33, 2
- alkane biosynthesis II: 33, 2
- icosapentaenoate biosynthesis II (6-desaturase, mammals): 33, 2
- fatty acid salvage: 33, 2
- icosapentaenoate biosynthesis III (8-desaturase, mammals): 33, 2
- streptorubin B biosynthesis: 32, 3
- fatty acid elongation -- saturated: 30, 3
- (5Z)-dodecenoate biosynthesis I: 30, 3
- palmitoleate biosynthesis I (from (5Z)-dodec-5-enoate): 30, 3
- 8-amino-7-oxononanoate biosynthesis I: 30, 3
- tetradecanoate biosynthesis (mitochondria): 30, 3
- octanoyl-[acyl-carrier protein] biosynthesis (mitochondria, yeast): 30, 3
- gondoate biosynthesis (anaerobic): 30, 3
- oleate biosynthesis IV (anaerobic): 30, 3
- (5Z)-dodecenoate biosynthesis II: 30, 3
- L-tryptophan degradation V (side chain pathway): 29, 3
- aromatic biogenic amine degradation (bacteria): 28, 4
- putrescine degradation III: 27, 3
- L-tryptophan degradation X (mammalian, via tryptamine): 27, 3
- serotonin degradation: 27, 3
- noradrenaline and adrenaline degradation: 27, 3
- dopamine degradation: 27, 3
- ethanol degradation III: 26, 3
- ethanol degradation IV: 26, 3
- ethanol degradation II: 26, 3
- mitochondrial NADPH production (yeast): 26, 8
- histamine degradation: 25, 3
- formaldehyde assimilation II (assimilatory RuMP Cycle): 25, 3
- Entner-Doudoroff pathway III (semi-phosphorylative): 24, 3
- fatty acid alpha-oxidation I (plants): 23, 2
- alkane oxidation: 23, 2
- hypotaurine degradation: 23, 2
- limonene degradation IV (anaerobic): 23, 2
- L-methionine biosynthesis I: 22, 8
- homocysteine and cysteine interconversion: 22, 6
- anteiso-branched-chain fatty acid biosynthesis: 22, 4
- odd iso-branched-chain fatty acid biosynthesis: 22, 4
- even iso-branched-chain fatty acid biosynthesis: 22, 4
- L-methionine biosynthesis II (plants): 20, 7
- petroselinate biosynthesis: 19, 3
- cis-vaccenate biosynthesis: 19, 3
- glycolysis III (from glucose): 18, 3
- glycolysis I (from glucose 6-phosphate): 18, 3
- glycolysis II (from fructose 6-phosphate): 18, 3
- fatty acid biosynthesis initiation (type I): 17, 5
- aerobic respiration I (cytochrome c): 17, 8
- aerobic respiration III (alternative oxidase pathway): 17, 8
- 1,3-propanediol biosynthesis (engineered): 16, 1
- stearate biosynthesis III (fungi): 16, 4
- palmitate biosynthesis I (type I fatty acid synthase): 16, 4
- NAD(P)/NADPH interconversion: 15, 7
- alpha-tomatine degradation: 14, 5
- linamarin degradation: 14, 5
- coumarin biosynthesis (via 2-coumarate): 14, 5
- lotaustralin degradation: 14, 5
- cellulose degradation II (fungi): 14, 5
- linustatin bioactivation: 14, 5
- neolinustatin bioactivation: 14, 5
- firefly bioluminescence: 14, 5
- tRNA charging: 14, 14
- peptidoglycan recycling I: 13, 4
- NADH to cytochrome bd oxidase electron transfer I: 13, 6
- NADH to cytochrome bo oxidase electron transfer I: 13, 6
- succinate to cytochrome c oxidase via plastocyanin: 13, 6
- Fe(II) oxidation: 13, 6
- Bifidobacterium shunt: 12, 5
- BIFIDOSHUNT2: 12, 5
- seleno-amino acid biosynthesis (plants): 12, 8
- muropeptide degradation: 12, 2
- glutathione degradation (DUG pathway-yeast): 12, 2
- folate transformations I: 12, 6
- fatty acid biosynthesis initiation I: 12, 4
- (S)-lactate fermentation to propanoate, acetate and hydrogen: 11, 9
- glycine biosynthesis II: 10, 4
- glycine cleavage: 10, 4
- C4 photosynthetic carbon assimilation cycle, NAD-ME type: 10, 4
- C4 photosynthetic carbon assimilation cycle, PEPCK type: 10, 4
- PWY66-429: 10, 4
- folate transformations II: 10, 5
- formaldehyde assimilation III (dihydroxyacetone cycle): 10, 3
- Calvin-Benson-Bassham cycle: 10, 3
- Rubisco shunt: 10, 3
- phenylethylamine degradation I: 10, 2
- UMP biosynthesis III: 9, 6
- anaerobic energy metabolism (invertebrates, cytosol): 9, 3
- PEPTIDOGLYCANSYN-PWY2: 9, 7
- L-phenylalanine degradation IV (mammalian, via side chain): 9, 5
- N10-formyl-tetrahydrofolate biosynthesis: 9, 4
- pentose phosphate pathway (non-oxidative branch): 9, 2
- pentose phosphate pathway (partial): 9, 2
- pentose phosphate pathway (non-oxidative branch) II: 9, 2
- phenylethanol biosynthesis: 9, 1
- L-threonine degradation III (to methylglyoxal): 9, 1
- chitin degradation II (Vibrio): 8, 1
- chitin degradation III (Serratia): 8, 1
- peptidoglycan recycling II: 8, 1
- MUC-GLYCAN DEG: 8, 1
- EXC-STARCH-N27: 8, 6
- methylaspartate cycle: 8, 6
- UMP biosynthesis I: 8, 5
- L-lysine biosynthesis I: 8, 5
- L-lysine biosynthesis VI: 8, 5
- 3-hydroxypropanoate/4-hydroxybutanate cycle: 8, 5
- glycogen degradation I: 8, 2
- glycogen degradation II: 8, 2
- starch degradation III: 8, 2
- starch degradation V: 8, 2
- sucrose biosynthesis II: 8, 2
- beta-D-glucuronide and D-glucuronate degradation: 8, 4
- di-trans,poly-cis-undecaprenyl phosphate biosynthesis: 8, 1
- 2-oxoisovalerate decarboxylation to isobutanoyl-CoA: 7, 4
- 2-oxoglutarate decarboxylation to succinyl-CoA: 7, 4
- pyruvate decarboxylation to acetyl CoA: 7, 4
- mixed acid fermentation: 7, 5
- purine nucleobases degradation II (anaerobic): 7, 5
- guanosine ribonucleotides de novo biosynthesis: 7, 4
- L-asparagine degradation III (mammalian): 7, 1
- L-aspartate degradation I: 7, 1
- L-aspartate biosynthesis: 7, 1
- L-glutamate degradation II: 7, 1
- L-aspartate degradation II: 7, 1
- sulfolactate degradation III: 7, 1
- (R)-cysteate degradation: 7, 1
- coenzyme M biosynthesis II: 7, 1
- L-lysine biosynthesis II: 7, 4
- UDP-N-acetylmuramoyl-pentapeptide biosynthesis I (meso-diaminopimelate containing): 7, 6
- L-histidine biosynthesis: 7, 4
- 3-hydroxypropanoate cycle: 7, 4
- glucosinolate biosynthesis from homomethionine: 7, 4
- glucosinolate biosynthesis from phenylalanine: 7, 4
- glutathione-mediated detoxification I: 7, 4
- glucosinolate biosynthesis from tryptophan: 7, 4
- glutathione-mediated detoxification II: 7, 4
- glucosinolate biosynthesis from tyrosine: 7, 4
- felinine and 3-methyl-3-sulfanylbutan-1-ol biosynthesis: 7, 4
- glucosinolate biosynthesis from dihomomethionine: 7, 4
- glucosinolate biosynthesis from trihomomethionine: 7, 4
- glucosinolate biosynthesis from tetrahomomethionine: 7, 4
- glucosinolate biosynthesis from pentahomomethionine: 7, 4
- glucosinolate biosynthesis from hexahomomethionine: 7, 4
- pyruvate fermentation to propanoate I: 7, 6
- beta-alanine biosynthesis II: 7, 2
- L-isoleucine biosynthesis IV: 7, 2
- D-galactose degradation I (Leloir pathway): 7, 3
- NAD de novo biosynthesis I (from aspartate): 6, 3
- L-arginine degradation I (arginase pathway): 6, 1
- L-proline degradation I: 6, 1
- ethylene biosynthesis II (microbes): 6, 1
- L-arginine biosynthesis III (via N-acetyl-L-citrulline): 6, 6
- UMP biosynthesis II: 6, 5
- L-lysine biosynthesis III: 6, 3
- UDP-N-acetylmuramoyl-pentapeptide biosynthesis II (lysine-containing): 6, 5
- UDP-N-acetylmuramoyl-pentapeptide biosynthesis III (meso-diaminopimelate containing): 6, 5
- L-cysteine biosynthesis III (from L-homocysteine): 6, 4
- L-valine degradation I: 6, 2
- reductive acetyl coenzyme A pathway I (homoacetogenic bacteria): 6, 3
- LWP-GS: 6, 3
- streptomycin biosynthesis: 6, 2
- D-galacturonate degradation I: 6, 3
- cob(II)yrinate a,c-diamide biosynthesis II (late cobalt incorporation): 6, 3
- methylglyoxal degradation V: 5, 2
- gluconeogenesis I: 5, 4
- chitin degradation to ethanol: 5, 3
- L-arginine biosynthesis II (acetyl cycle): 5, 5
- L-arginine biosynthesis IV (archaebacteria): 5, 5
- L-lysine biosynthesis IV: 5, 2
- coenzyme B biosynthesis: 5, 2
- L-lysine biosynthesis V: 5, 2
- TCA cycle II (plants and fungi): 5, 3
- TCA cycle III (animals): 5, 3
- TCA cycle IV (2-oxoglutarate decarboxylase): 5, 3
- folate polyglutamylation: 5, 3
- glucose and glucose-1-phosphate degradation: 5, 1
- glycogen biosynthesis I (from ADP-D-Glucose): 5, 1
- trehalose degradation V: 5, 1
- sucrose degradation II (sucrose synthase): 5, 1
- sucrose degradation IV (sucrose phosphorylase): 5, 1
- GDP-glucose biosynthesis: 5, 1
- starch biosynthesis: 5, 1
- UDP-alpha-D-glucose biosynthesis I: 5, 1
- glycogen biosynthesis III (from alpha-maltose 1-phosphate): 5, 1
- glucosylglycerol biosynthesis: 5, 1
- CDP-6-deoxy-D-gulose biosynthesis: 5, 1
- L-isoleucine biosynthesis II: 5, 2
- pectin degradation II: 5, 2
- TYR-DEG-4HPAC: 5, 2
- aerobic respiration II (cytochrome c) (yeast): 5, 8
- reductive TCA cycle I: 5, 3
- incomplete reductive TCA cycle: 5, 3
- NADH to fumarate electron transfer: 5, 3
- hydrogen to fumarate electron transfer: 5, 3
- glycerol-3-phosphate to fumarate electron transfer: 5, 3
- reductive TCA cycle II: 5, 3
- TCA cycle VI (Helicobacter): 5, 3
- peptidoglycan maturation (meso-diaminopimelate containing): 5, 1
- L-carnitine degradation III: 4, 3
- L-ornithine biosynthesis II: 4, 2
- L-citrulline biosynthesis: 4, 5
- nicotine biosynthesis: 4, 2
- seleno-amino acid detoxification and volatilization I: 4, 2
- seleno-amino acid detoxification and volatilization III: 4, 2
- L-methionine degradation II: 4, 2
- dimethyl sulfide biosynthesis from methionine: 4, 2
- L-phenylalanine degradation II (anaerobic): 4, 2
- L-phenylalanine biosynthesis III (cytosolic, plants): 4, 1
- 4-aminobutanoate degradation III: 4, 1
- photorespiration: 4, 2
- glyoxylate assimilation: 4, 2
- GDP-L-fucose biosynthesis I (from GDP-D-mannose): 4, 3
- formaldehyde assimilation I (serine pathway): 4, 2
- L-isoleucine biosynthesis I (from threonine): 4, 1
- L-isoleucine biosynthesis III: 4, 1
- pyruvate fermentation to isobutanol (engineered): 4, 1
- L-valine biosynthesis: 4, 1
- L-leucine degradation I: 4, 2
- CMP-3-deoxy-D-manno-octulosonate biosynthesis: 4, 3
- L-arabinose degradation I: 4, 2
- L-tryptophan degradation VI (via tryptamine): 4, 1
- melatonin degradation II: 4, 1
- salidroside biosynthesis: 4, 1
- beta-alanine biosynthesis I: 4, 2
- lipid IVA biosynthesis: 4, 4
- lipid IVA biosynthesis (P. putida): 4, 4
- pyridoxal 5'-phosphate biosynthesis I: 4, 7
- polymyxin resistance: 4, 3
- succinate to cytochrome bo oxidase electron transfer: 4, 2
- succinate to cytochrome bd oxidase electron transfer: 4, 2
- partial TCA cycle (obligate autotrophs): 4, 2
- TCA cycle V (2-oxoglutarate synthase): 4, 2
- TCA cycle VII (acetate-producers): 4, 2
- TCA cycle I (prokaryotic): 4, 2
- (1,4)-beta-D-xylan degradation: 4, 1
- luteolin triglucuronide degradation: 4, 3
- starch degradation II: 4, 1
- starch degradation I: 4, 1
- UTP and CTP dephosphorylation II: 3, 6
- UTP and CTP dephosphorylation I: 3, 6
- heterolactic fermentation: 3, 3
- acetate conversion to acetyl-CoA: 3, 1
- L-isoleucine biosynthesis V: 3, 1
- lupulone and humulone biosynthesis: 3, 1
- colupulone and cohumulone biosynthesis: 3, 1
- cis-genanyl-CoA degradation: 3, 1
- adlupulone and adhumulone biosynthesis: 3, 1
- L-glutamate biosynthesis I: 3, 4
- glutathione-peroxide redox reactions: 3, 1
- purine nucleobases degradation I (anaerobic): 3, 3
- ppGpp biosynthesis: 3, 4
- flavin biosynthesis I (bacteria and plants): 3, 3
- dipicolinate biosynthesis: 3, 2
- L-cysteine biosynthesis I: 3, 3
- L-homocysteine biosynthesis: 3, 2
- S-methyl-5-thio-alpha-D-ribose 1-phosphate degradation II: 3, 2
- S-methyl-5-thio-alpha-D-ribose 1-phosphate degradation III: 3, 2
- L-phenylalanine biosynthesis I: 3, 1
- L-tyrosine degradation III: 3, 1
- L-phenylalanine degradation III: 3, 1
- L-phenylalanine degradation VI (Stickland reaction): 3, 1
- beta-alanine degradation I: 3, 1
- myo-inositol degradation I: 3, 1
- beta-alanine degradation II: 3, 1
- acrylate degradation: 3, 1
- propanoyl-CoA degradation II: 3, 1
- propanoyl CoA degradation I: 3, 3
- putrescine degradation I: 3, 1
- L-lysine degradation I: 3, 1
- putrescine degradation IV: 3, 1
- putrescine degradation V: 3, 1
- L-lysine degradation X: 3, 1
- 2,4-dinitrotoluene degradation: 3, 1
- 2-methylcitrate cycle I: 3, 1
- 2-methylcitrate cycle II: 3, 1
- acrylate degradation II: 3, 1
- formate assimilation into 5,10-methylenetetrahydrofolate: 3, 2
- formaldehyde oxidation VII (THF pathway): 3, 2
- uracil degradation I (reductive): 3, 1
- thymine degradation: 3, 1
- L-isoleucine degradation I: 3, 1
- L-threonine degradation V: 3, 1
- phosphopantothenate biosynthesis I: 3, 2
- hydrogen sulfide biosynthesis II (mammalian): 3, 2
- D-arabinose degradation I: 3, 2
- CMP-8-amino-3,8-dideoxy-D-manno-octulosonate biosynthesis: 3, 2
- allantoin degradation to ureidoglycolate I (urea producing): 3, 1
- allantoin degradation to ureidoglycolate II (ammonia producing): 3, 1
- 4-nitrotoluene degradation II: 3, 1
- 4-chloronitrobenzene degradation: 3, 1
- 2-amino-3-carboxymuconate semialdehyde degradation to glutaryl-CoA: 3, 1
- 2-amino-3-carboxymuconate semialdehyde degradation to 2-hydroxypentadienoate: 3, 1
- 2-aminophenol degradation: 3, 1
- dTDP-L-rhamnose biosynthesis: 3, 2
- coenzyme A biosynthesis I (prokaryotic): 3, 1
- L-Ndelta-acetylornithine biosynthesis: 3, 2
- 2-carboxy-1,4-naphthoquinol biosynthesis: 3, 3
- methylerythritol phosphate pathway I: 3, 6
- thiazole component of thiamine diphosphate biosynthesis II: 3, 5
- thiazole component of thiamine diphosphate biosynthesis I: 3, 5
- methylerythritol phosphate pathway II: 3, 6
- THIAZOLE-SYN-GS1: 3, 5
- formate to nitrite electron transfer: 3, 1
- nitrate reduction IV (dissimilatory): 3, 1
- L-ascorbate biosynthesis VI (engineered pathway): 3, 1
- menaquinol-8 biosynthesis: 3, 1
- menaquinol-7 biosynthesis: 3, 1
- menaquinol-9 biosynthesis: 3, 1
- menaquinol-6 biosynthesis: 3, 1
- menaquinol-10 biosynthesis: 3, 1
- menaquinol-11 biosynthesis: 3, 1
- menaquinol-12 biosynthesis: 3, 1
- menaquinol-13 biosynthesis: 3, 1
- menaquinol-4 biosynthesis I: 3, 1
- biotin-carboxyl carrier protein assembly: 3, 1
- arsenic detoxification (yeast): 2, 8
- arsenate detoxification III (mycothiol): 2, 8
- oleandomycin activation/inactivation: 2, 5
- arsenate detoxification II: 2, 8
- PI-ABC-TRANS: 2, 6
- NAD salvage pathway V (PNC V cycle): 2, 1
- pyridine nucleotide cycling (plants): 2, 1
- NAD biosynthesis from 2-amino-3-carboxymuconate semialdehyde: 2, 1
- NAD salvage pathway II (PNC IV cycle): 2, 1
- NAD salvage pathway I (PNC VI cycle): 2, 1
- L-lactaldehyde degradation (aerobic): 2, 1
- lactate biosynthesis (archaea): 2, 1
- L-rhamnose degradation II: 2, 1
- L-malate degradation II: 2, 2
- C4 photosynthetic carbon assimilation cycle, NADP-ME type: 2, 2
- acetate and ATP formation from acetyl-CoA II: 2, 1
- methanogenesis from acetate: 2, 2
- acetylene degradation: 2, 2
- L-lysine fermentation to acetate and butanoate: 2, 2
- gallate degradation III (anaerobic): 2, 2
- acetate and ATP formation from acetyl-CoA I: 2, 2
- ethanolamine utilization: 2, 2
- pyruvate fermentation to acetate II: 2, 2
- L-alanine degradation II (to D-lactate): 2, 2
- L-glutamate biosynthesis II: 2, 1
- L-glutamate biosynthesis III: 2, 1
- nitrate reduction VI (assimilatory): 2, 1
- nitrate reduction V (assimilatory): 2, 1
- L-glutamate degradation X: 2, 1
- L-asparagine biosynthesis I: 2, 4
- glutaminyl-tRNAgln biosynthesis via transamidation: 2, 4
- L-threonine degradation II: 2, 1
- L-homoserine biosynthesis: 2, 1
- ectoine biosynthesis: 2, 1
- 3-dehydroquinate biosynthesis II (archaea): 2, 1
- spermidine biosynthesis II: 2, 1
- norspermidine biosynthesis: 2, 1
- grixazone biosynthesis: 2, 1
- L-methionine biosynthesis IV: 2, 1
- platensimycin biosynthesis: 2, 1
- PWY-6559-2: 2, 1
- UTP and CTP de novo biosynthesis: 2, 1
- L-serine biosynthesis I: 2, 1
- (S)-reticuline biosynthesis I: 2, 1
- rosmarinic acid biosynthesis I: 2, 1
- L-tryptophan degradation VIII (to tryptophol): 2, 1
- L-tyrosine degradation II: 2, 1
- 4-hydroxybenzoate biosynthesis I (eukaryotes): 2, 1
- indole-3-acetate biosynthesis II: 2, 1
- 4-hydroxyphenylpyruvate biosynthesis: 2, 1
- L-tyrosine degradation IV (to 4-methylphenol): 2, 1
- atromentin biosynthesis: 2, 1
- L-tyrosine degradation V (Stickland reaction): 2, 1
- indole-3-acetate biosynthesis VI (bacteria): 2, 1
- L-tryptophan degradation IV (via indole-3-lactate): 2, 1
- L-tyrosine degradation I: 2, 1
- L-tyrosine biosynthesis I: 2, 1
- 1,2-dichloroethane degradation: 2, 1
- pyruvate fermentation to acetate VIII: 2, 1
- NAD/NADP-NADH/NADPH cytosolic interconversion (yeast): 2, 1
- D-xylose degradation IV: 2, 1
- L-arabinose degradation IV: 2, 1
- CMP-legionaminate biosynthesis I: 2, 1
- UDP-N-acetyl-D-galactosamine biosynthesis III: 2, 1
- UDP-N-acetyl-D-glucosamine biosynthesis II: 2, 1
- UDP-N-acetyl-D-glucosamine biosynthesis I: 2, 1
- conversion of succinate to propanoate: 2, 4
- glycine biosynthesis I: 2, 1
- glycine betaine degradation II (mammalian): 2, 1
- glycine betaine degradation I: 2, 1
- dTMP de novo biosynthesis (mitochondrial): 2, 1
- L-methionine salvage from L-homocysteine: 2, 1
- anthranilate degradation III (anaerobic): 2, 1
- anthranilate degradation II (aerobic): 2, 1
- 2-heptyl-3-hydroxy-4(1H)-quinolone biosynthesis: 2, 1
- 4-hydroxy-2(1H)-quinolone biosynthesis: 2, 1
- aurachin RE biosynthesis: 2, 1
- aurachin A, B, C and D biosynthesis: 2, 1
- purine ribonucleosides degradation: 2, 1
- 2'-deoxy-alpha-D-ribose 1-phosphate degradation: 2, 1
- gluconeogenesis III: 2, 2
- inosine 5'-phosphate degradation: 2, 1
- adenosine nucleotides degradation I: 2, 1
- 2-methyl-branched fatty acid beta-oxidation: 2, 3
- phosphopantothenate biosynthesis III (archaebacteria): 2, 1
- ethylene glycol degradation: 2, 1
- trehalose degradation VI (periplasmic): 2, 2
- tetrahydrofolate biosynthesis: 2, 1
- FOLATE-SYN-GS1: 2, 1
- tetrahydrofolate salvage from 5,10-methenyltetrahydrofolate: 2, 2
- L-rhamnose degradation I: 2, 1
- glycine betaine biosynthesis I (Gram-negative bacteria): 2, 1
- choline degradation I: 2, 1
- glycine betaine biosynthesis III (plants): 2, 1
- glycine betaine biosynthesis II (Gram-positive bacteria): 2, 1
- beta-alanine biosynthesis IV: 2, 1
- dimethylsulfoniopropanoate biosynthesis I (Wollastonia): 2, 1
- dimethylsulfoniopropanoate biosynthesis II (Spartina): 2, 1
- 4-nitrotoluene degradation I: 2, 2
- p-cymene degradation to p-cumate: 2, 2
- (-)-dehydrodiconiferyl alcohol degradation: 2, 2
- dTDP-D-desosamine biosynthesis: 2, 2
- dTDP-N-acetylthomosamine biosynthesis: 2, 2
- dTDP-N-acetylviosamine biosynthesis: 2, 2
- N-methyl-Δ1-pyrrolinium cation biosynthesis: 2, 1
- L-proline biosynthesis I: 2, 1
- 5-aminoimidazole ribonucleotide biosynthesis I: 2, 2
- adenosylcobalamin biosynthesis from adenosylcobinamide-GDP I: 2, 1
- adeninyl adenosylcobamide biosynthesis from adenosylcobinamide-GDP: 2, 1
- 2-methyladeninyl adenosylcobamide biosynthesis from adenosylcobinamide-GDP: 2, 1
- 5-methoxy-6-methylbenzimidazolyl adenosylcobamide biosynthesis from adenosylcobinamide-GDP: 2, 1
- 5-methoxybenzimidazolyl adenosylcobamide biosynthesis from adenosylcobinamide-GDP: 2, 1
- 5-methylbenzimidazolyl adenosylcobamide biosynthesis from adenosylcobinamide-GDP: 2, 1
- 5-hydroxybenzimidazolyl adenosylcobamide biosynthesis from adenosylcobinamide-GDP: 2, 1
- benzimidazolyl adenosylcobamide biosynthesis from adenosylcobinamide-GDP: 2, 1
- 4-deoxy-L-threo-hex-4-enopyranuronate degradation: 2, 1
- S-adenosyl-L-methionine cycle II: 2, 1
- S-adenosyl-L-methionine salvage I: 2, 1
- candicidin biosynthesis: 2, 1
- PWY1YI0-6: 2, 5
- vitamin K-epoxide cycle: 2, 5
- MQL6-NADH-OXIDO: 2, 5
- fructan degradation: 2, 1
- INULIN-DEGRADATION-EXO: 2, 1
- [2Fe-2S] iron-sulfur cluster biosynthesis: 2, 1
- bis(guanylyl molybdopterin) cofactor sulfurylation: 2, 1
- cytidylyl molybdenum cofactor sulfurylation: 2, 1
- glycolate and glyoxylate degradation I: 1, 1
- pyrimidine deoxyribonucleotides de novo biosynthesis III: 1, 5
- pyrimidine deoxyribonucleotides de novo biosynthesis I: 1, 5
- pyrimidine deoxyribonucleotides de novo biosynthesis IV: 1, 5
- pyrimidine deoxyribonucleotides biosynthesis from CTP: 1, 5
- poly(ribitol phosphate) wall teichoic acid biosynthesis I (B. subtilis): 1, 5
- poly(ribitol phosphate) wall teichoic acid biosynthesis II (S. aureus): 1, 5
- ATP biosynthesis: 1, 5
- molybdenum cofactor biosynthesis: 1, 5
- poly(glycerol phosphate) wall teichoic acid biosynthesis: 1, 5
- NA-F0F1ATPSYN: 1, 5
- L-glutamate biosynthesis IV: 1, 2
- ethylene biosynthesis I (plants): 1, 1
- methylglyoxal degradation VII: 1, 1
- methylgallate degradation: 1, 2
- protocatechuate degradation I (meta-cleavage pathway): 1, 2
- sulfoacetaldehyde degradation I: 1, 1
- sulfolactate degradation II: 1, 1
- L-glutamate degradation I: 1, 1
- L-glutamate degradation V (via hydroxyglutarate): 1, 1
- 4-aminobutanoate degradation V: 1, 1
- ethene biosynthesis IV (engineered): 1, 1
- L-glutamate degradation XI (reductive Stickland reaction): 1, 1
- L-glutamine degradation I: 1, 3
- L-asparagine biosynthesis III (tRNA-dependent): 1, 3
- L-alanine degradation III: 1, 1
- L-alanine biosynthesis II: 1, 1
- PWY-8188: 1, 1
- PWY-8189: 1, 1
- trans-4-hydroxy-L-proline degradation II: 1, 1
- L-arabinose degradation III: 1, 1
- D-arabinose degradation III: 1, 1
- D-galacturonate degradation II: 1, 1
- D-galactarate degradation II: 1, 1
- D-glucarate degradation II: 1, 1
- D-glucuronate degradation II: 1, 1
- D-xylose degradation III: 1, 1
- L-lyxonate degradation: 1, 1
- D-xylose degradation V: 1, 1
- FeMo cofactor biosynthesis: 1, 1
- UDP-alpha-D-glucuronate biosynthesis (from UDP-glucose): 1, 1
- teichuronic acid biosynthesis (B. subtilis 168): 1, 1
- glycine degradation (Stickland reaction): 1, 1
- L-alanine degradation IV: 1, 1
- L-alanine degradation I: 1, 1
- ansatrienin biosynthesis: 1, 1
- PWY-8072: 1, 1
- 6-hydroxymethyl-dihydropterin diphosphate biosynthesis III (Chlamydia): 1, 1
- toxoflavin biosynthesis: 1, 1
- L-asparagine biosynthesis II: 1, 1
- mycolyl-arabinogalactan-peptidoglycan complex biosynthesis: 1, 1
- 5,6-dimethylbenzimidazole biosynthesis I (aerobic): 1, 1
- flavin biosynthesis IV (mammalian): 1, 1
- roseoflavin biosynthesis: 1, 1
- D-cycloserine biosynthesis: 1, 1
- L-cysteine biosynthesis VII (from S-sulfo-L-cysteine): 1, 1
- N-3-oxalyl-L-2,3-diaminopropanoate biosynthesis: 1, 1
- L-tryptophan biosynthesis: 1, 2
- TRPSYN-PWY2: 1, 2
- L-histidine degradation V: 1, 1
- L-homophenylalanine biosynthesis: 1, 1
- L-glutamine biosynthesis III: 1, 1
- L-glutamate degradation IV: 1, 1
- 4-aminobutanoate degradation IV: 1, 1
- 4-aminobutanoate degradation I: 1, 1
- N-methylpyrrolidone degradation: 1, 1
- 4-hydroxyphenylacetate degradation: 1, 1
- nicotine degradation I (pyridine pathway): 1, 1
- 4-aminobutanoate degradation II: 1, 1
- nicotine degradation II (pyrrolidine pathway): 1, 1
- jadomycin biosynthesis: 1, 1
- crotonyl-CoA/ethylmalonyl-CoA/hydroxybutyryl-CoA cycle (engineered): 1, 2
- glycerol degradation I: 1, 1
- GDP-D-rhamnose biosynthesis: 1, 1
- GDP-6-deoxy-D-talose biosynthesis: 1, 1
- GDP-D-perosamine biosynthesis: 1, 1
- GDP-L-colitose biosynthesis: 1, 1
- GDP-mycosamine biosynthesis: 1, 1
- L-cysteine degradation III: 1, 1
- PWY3: 1, 2
- arsenate detoxification V: 1, 1
- inosine-5'-phosphate biosynthesis I: 1, 1
- inosine-5'-phosphate biosynthesis II: 1, 1
- IMPSYN-HIGH-HCO3: 1, 1
- adenosine ribonucleotides de novo biosynthesis: 1, 1
- L-arginine degradation IV (arginine decarboxylase/agmatine deiminase pathway): 1, 1
- putrescine biosynthesis II: 1, 1
- cannabinoid biosynthesis: 1, 2
- 4-oxopentanoate degradation: 1, 2
- valproate beta-oxidation: 1, 2
- L-leucine biosynthesis: 1, 1
- 3-methylbutanol biosynthesis (engineered): 1, 1
- L-alanine biosynthesis I: 1, 1
- phenol degradation II (anaerobic): 1, 1
- 4-coumarate degradation (anaerobic): 1, 1
- UDP-alpha-D-galacturonate biosynthesis I (from UDP-D-glucuronate): 1, 1
- L-ascorbate biosynthesis V (euglena, D-galacturonate pathway): 1, 1
- L-serine biosynthesis II: 1, 0
- benzoate degradation II (aerobic and anaerobic): 1, 1
- tetrahydroxyxanthone biosynthesis (from benzoate): 1, 1
- salicortin biosynthesis: 1, 1
- glycolysis V (Pyrococcus): 1, 1
- Rapoport-Luebering glycolytic shunt: 1, 1
- succinoglycan biosynthesis: 1, 0
- Salmonella enterica serotype O:4 O antigen biosynthesis (group B1): 1, 0
- Salmonella enterica serotype O:8 O antigen biosynthesis: 1, 0
- Salmonella enterica serotype O:9 O antigen biosynthesis: 1, 0
- Salmonella enterica serotype O:3,10 O antigen biosynthesis: 1, 0
- Salmonella enterica serotype O:9,46 O antigen biosynthesis: 1, 0
- Salmonella enterica serotype O:2 O antigen biosynthesis: 1, 0
- D-arabitol degradation: 1, 1
- xylitol degradation: 1, 1
- D-xylose degradation I: 1, 1
- L-histidine degradation III: 1, 1
- pyruvate fermentation to butanoate: 1, 1
- chorismate biosynthesis from 3-dehydroquinate: 1, 1
- GDP-mannose biosynthesis: 1, 1
- beta-(1,4)-mannan degradation: 1, 1
- beta-1,4-D-mannosyl-N-acetyl-D-glucosamine degradation: 1, 1
- urea cycle: 1, 1
- canavanine biosynthesis: 1, 1
- purine deoxyribonucleosides salvage: 1, 1
- methylglyoxal degradation II: 1, 1
- L-ornithine biosynthesis I: 1, 1
- L-lysine degradation XI (mammalian): 1, 1
- L-lysine degradation III: 1, 1
- methylglyoxal degradation VI: 1, 1
- L-arabinose degradation II: 1, 1
- D-galactose degradation IV: 1, 1
- phenylethylamine degradation II: 1, 1
- styrene degradation: 1, 1
- phenylethanol degradation: 1, 1
- phenylacetate degradation I (aerobic): 1, 2
- phenylacetate degradation II (anaerobic): 1, 2
- penicillin G and penicillin V biosynthesis: 1, 2
- dTDP-D-forosamine biosynthesis: 1, 1
- dTDP-3-acetamido-alpha-D-fucose biosynthesis: 1, 1
- dTDP-D-olivose, dTDP-D-oliose and dTDP-D-mycarose biosynthesis: 1, 1
- dTDP-L-olivose biosynthesis: 1, 1
- dTDP-L-mycarose biosynthesis: 1, 1
- dTDP-L-megosamine biosynthesis: 1, 1
- dTDP-4-O-demethyl-beta-L-noviose biosynthesis: 1, 1
- dTDP-D-beta-fucofuranose biosynthesis: 1, 1
- dTDP-3-acetamido-3,6-dideoxy-alpha-D-glucose biosynthesis: 1, 1
- dTDP-6-deoxy-alpha-D-allose biosynthesis: 1, 1
- dTDP-alpha-D-mycaminose biosynthesis: 1, 1
- dTDP-beta-L-4-epi-vancosamine biosynthesis: 1, 1
- dTDP-beta-L-digitoxose biosynthesis: 1, 1
- dTDP-D-ravidosamine and dTDP-4-acetyl-D-ravidosamine biosynthesis: 1, 1
- dTDP-L-daunosamine biosynthesis: 1, 1
- phenylmercury acetate degradation: 1, 1
- siroheme biosynthesis: 1, 1
- D-arabinose degradation II: 1, 1
- fucose degradation: 1, 1
- galactitol degradation: 1, 1
- lactose and galactose degradation I: 1, 1
- fructose degradation: 1, 1
- N-acetyl-D-galactosamine degradation: 1, 1
- D-galactosamine and N-acetyl-D-galactosamine degradation: 1, 1
- coenzyme A biosynthesis II (eukaryotic): 1, 1
- L-carnitine biosynthesis: 1, 1
- L-threonine degradation I: 1, 1
- (S)-propane-1,2-diol degradation: 1, 1
- 5-aminoimidazole ribonucleotide biosynthesis II: 1, 1
- Kdo transfer to lipid IVA I: 1, 1
- Kdo transfer to lipid IVA II: 1, 1
- Kdo transfer to lipid IVA (P. putida): 1, 1
- (8E,10E)-dodeca-8,10-dienol biosynthesis: 1, 1
- proline to cytochrome bo oxidase electron transfer: 1, 1
- (5R)-carbapenem carboxylate biosynthesis: 1, 1
- cyclohexanol degradation: 1, 1
- nylon-6 oligomer degradation: 1, 1
- ADP-L-glycero-beta-D-manno-heptose biosynthesis: 1, 1
- adenosylcobinamide-GDP biosynthesis from cobyrinate a,c-diamide: 1, 1
- D-fructuronate degradation: 1, 1
- L-lyxose degradation: 1, 1
- L-ascorbate degradation I (bacterial, anaerobic): 1, 1
- L-ascorbate degradation II (bacterial, aerobic): 1, 1
- flavin biosynthesis II (archaea): 1, 1
- fatty acid biosynthesis (plant mitochondria): 1, 1
- mupirocin biosynthesis: 1, 1
- bryostatin biosynthesis: 1, 1
- pederin biosynthesis: 1, 1
- LNT-DEGRADATION: 1, 1
- protein N-glycosylation initial phase (eukaryotic): 1, 1
- protein N-glycosylation (Haloferax volcanii): 1, 1
- protein O-mannosylation I (yeast): 1, 1
- protein O-mannosylation II (mammals, core M1 and core M2): 1, 1
- protein O-mannosylation III (mammals, core M3): 1, 1
- photosynthesis light reactions: 1, 2
- NADH to cytochrome bo oxidase electron transfer II: 1, 6
- NADH to cytochrome bd oxidase electron transfer II: 1, 6
- nitrate reduction VIIIb (dissimilatory): 1, 6
- menaquinol-4 biosynthesis II: 1, 6
- L-selenocysteine biosynthesis I (bacteria): 1, 1
- L-selenocysteine biosynthesis II (archaea and eukaryotes): 1, 1
- queuosine biosynthesis: 1, 1
- queuosine biosynthesis III (queuosine salvage): 1, 1
- tetrapyrrole biosynthesis I (from glutamate): 1, 1
- pyruvate to cytochrome bo oxidase electron transfer: 1, 1
- pyruvate to cytochrome bd oxidase electron transfer: 1, 1
- NAD phosphorylation and transhydrogenation: 1, 1
- NAD phosphorylation and dephosphorylation: 1, 1
- bacterial bioluminescence: 1, 1
- tRNA-uridine 2-thiolation and selenation (bacteria): 1, 1
- trans-4-hydroxy-L-proline degradation I: 1, 1
- tetracenomycin C biosynthesis: 1, 2
- pectin degradation I: 1, 1

Biomass reaction Archaeal biomass reaction: 24.3315 H2O + 30.2005 ATP + 0.00206377 NAD + 0.36112 L-Glutamate + 9.38079e-05 NADH + 0.36112 L-Glutamine + 0.000375231 NADPH + 9.38079e-05 NADP + 0.000938079 AMP + 4.69039e-05 CoA + 9.38079e-05 Acetyl-CoA + 0.370191 L-Alanine + 0.205221 L-Aspartate + 0.566341 Glycine + 0.236855 GTP + 0.447857 L-Lysine + 0.205221 L-Asparagine + 0.15872 UTP + 0.146995 CTP + 0.299894 L-Serine + 0.157033 L-Methionine + 0.0753987 L-Tryptophan + 0.24377 L-Phenylalanine + 0.153632 L-Tyrosine + 0.0788002 L-Cysteine + 4.69039e-05 Succinyl-CoA + 9.38079e-05 Tetrahydrofolate + 0.0245777 Putrescine + 0.113382 L-Histidine + 0.425748 L-Valine + 0.26758 L-Arginine + 0.374159 L-Isoleucine + 0.222795 L-Proline + 0.25851 L-Threonine + 0.480738 L-Leucine + 0.039251 dATP + 0.039251 TTP + 0.0254954 dGTP + 0.0254954 dCTP + 0.000750463 Coenzyme F420-2 + 0.0193244 CoM + 0.000469039 HTP + 0.00187616 Factor F430 + 0.00440897 Homospermidine + 2.3452e-05 coenzyme F390 (adenosine) + 2.3452e-05 coenzyme F390 (guanosine) + 0.0221387 tetrahydrosarcinapterin + 0.00440897 Coalpha-[alpha-(5-hydroxybenzimidazolyl)]-Cobeta-adenosylcobamide + 0.00244823 2-O-(3’-hydroxy)phytanyl-3-O-phytanyl-sn-glycero-l-phosphoethanolamine + 0.0091582 2-O-(3’-hydroxy)phytanyl-3-O-phytanyl-sn-glycerol-1-phospho-3’’-sn-glycerol + 0.0122412 2-O-(3'-hydroxyl)phytanyl-3-O-phytanyl-sn-glycero-1-phospho-myo-inositol + 0.0104277 2-O-(3’-hydroxy)phytanyl-3-O-phytanyl-sn-glycero-l-phosphoserine + 0.000634726 2,3-O-phytanyl-sn-glycero-1-phosphoethanolamine + 0.000634726 2,3-di-O-phytanyl-sn-glycerol-1-phospho-3’-sn-glycerol + 0.00244823 2,3-O-phytanyl-sn-glycero-1-phospho-myo-inositol + 0.00117878 2,3-O-phytanyl-sn-glycero-1-phosphoserine + 0.0146894 glucosaminyl archaetidyl-myo-inositol + 0.00120667 Glycogen => 30 H+ + 29.9981 ADP + 30 Phosphate + 0.868838 PPi + Biomass